Drug metabolism - cytochrome P450 in Lentilactobacillus parabuchneri
Subsystem of Lactobacillus parabuchneri strain FAM23169 (Tjmoutinho/Lactobacillus), a genome-scale metabolic model of Lentilactobacillus parabuchneri. It holds 3 reactions and 5 genes.
The model file names no subsystems; reactions are grouped by the subsystem or pathway that their identifiers have in BiGG, VMH, KEGG or MetaCyc, so a group may be only a fragment of its pathway.

1. 4-hydroxy-5-phenyltetrahydro-1,3-oxazin-2-one:NAD+ oxidoreductase (rxn11838_c), EC 1.1.1.1
   NAD + 4-Hydroxy-5-phenyltetrahydro-1,3-oxazin-2-one ⇌ NADH + H+ + 5-Phenyl-1,3-oxazinane-2,4-dione  (cytosol)
   Genes: 152331_._28_._peg_._1177 or 152331_._28_._peg_._1559 or 152331_._28_._peg_._1970 or 152331_._28_._peg_._2218 or 152331_._28_._peg_._79

2. alcophosphamide:NAD+ oxidoreductase (rxn11809_c), EC 1.1.1.1
   NADH + H+ + Aldophosphamide ⇌ NAD + Alcophosphamide  (cytosol)
   Genes: 152331_._28_._peg_._1177 or 152331_._28_._peg_._1559 or 152331_._28_._peg_._1970 or 152331_._28_._peg_._2218 or 152331_._28_._peg_._79

3. 2-phenyl-1,3-propanediol monocarbamate:NAD+ oxidoreductase (rxn11834_c), EC 1.1.1.1
   NAD + 2-Phenyl-1,3-propanediol monocarbamate ⇌ NADH + H+ + 3-Carbamoyl-2-phenylpropionaldehyde  (cytosol)
   Genes: 152331_._28_._peg_._1177 or 152331_._28_._peg_._1559 or 152331_._28_._peg_._1970 or 152331_._28_._peg_._2218 or 152331_._28_._peg_._79

Genes: 152331_._28_._peg_._1177, 152331_._28_._peg_._1559, 152331_._28_._peg_._1970, 152331_._28_._peg_._2218, 152331_._28_._peg_._79